One subsystem of 2420313.3 (emmamglass/PATHGENN), a genome-scale metabolic model of Enterococcus sp. FDAARGOS_553: 63 reactions and 60 genes.
The model file names no subsystems; reactions are grouped by the subsystem or pathway that their identifiers have in BiGG, VMH, KEGG or MetaCyc, so a group may be only a fragment of its pathway.
Gene identifiers with a prefix, such as ega:AL523_01620, appear to be sequence matches in KEGG and can belong to other species.

1. CTP synthase, EC 6.3.4.2
   L-Glutamine + UTP + H2O + ATP -> L-Glutamate + CTP + ADP + Phosphate + 2 H+  (cytosol)
   Genes: ega:AL523_01620

2. Utp:Ammonia Ligase (Adp-Forming), EC 6.3.4.2
   NH3 + ATP + UTP -> ADP + Phosphate + CTP + 2 H+  (cytosol)
   Genes: ega:AL523_01620

3. Dutp Pyrophosphatase, EC 3.6.1.19, 3.6.1.23
   dUTP + H2O -> dUMP + PPi + 2 H+  (cytosol)
   Genes: ega:AL523_05145 or htq:FRZ44_51300 or ntr:B0W44_04475 or gct:GC56T3_0826

4. ATP:dUMP phosphotransferase, EC 2.7.4.4, 2.7.4.9
   ATP + H+ + dUMP <-> ADP + dUDP  (cytosol)
   Genes: ecas:ECBG_02050

5. dUTP:uridine 5'-phosphotransferase, EC 2.7.1.48
   Uridine + dUTP <-> dUDP + H+ + UMP  (cytosol)
   Genes: ecas:ECBG_02381 or wch:wcw_0647 or tey:GLW17_05725

6. ITP:uridine 5'-phosphotransferase, EC 2.7.1.48
   ITP + Uridine <-> IDP + UMP + H+  (cytosol)
   Genes: ecas:ECBG_02381 or wch:wcw_0647 or tey:GLW17_05725

7. ITP:cytidine 5'-phosphotransferase, EC 2.7.1.48
   ITP + Cytidine <-> CMP + H+ + IDP  (cytosol)
   Genes: ecas:ECBG_02381 or wch:wcw_0647 or tey:GLW17_05725

8. dGTP:uridine 5'-phosphotransferase, EC 2.7.1.48
   dGTP + Uridine <-> dGDP + H+ + UMP  (cytosol)
   Genes: ecas:ECBG_02381 or wch:wcw_0647 or tey:GLW17_05725

9. GTP:uridine 5'-phosphotransferase, EC 2.7.1.48
   GTP + Uridine <-> GDP + H+ + UMP  (cytosol)
   Genes: ecas:ECBG_02381 or wch:wcw_0647 or tey:GLW17_05725

10. UTP:uridine 5'-phosphotransferase, EC 2.7.1.48
   UTP + Uridine <-> UDP + H+ + UMP  (cytosol)
   Genes: ecas:ECBG_02381 or wch:wcw_0647 or tey:GLW17_05725

11. dCTP:uridine 5'-phosphotransferase, EC 2.7.1.48
   Uridine + dCTP <-> H+ + UMP + dCDP  (cytosol)
   Genes: ecas:ECBG_02381 or wch:wcw_0647 or tey:GLW17_05725

12. dTTP:uridine 5'-phosphotransferase, EC 2.7.1.48
   Uridine + TTP <-> H+ + UMP + dTDP  (cytosol)
   Genes: ecas:ECBG_02381 or wch:wcw_0647 or tey:GLW17_05725

13. ATP:uridine 5'-phosphotransferase, EC 2.7.1.48
   ATP + Uridine <-> ADP + H+ + UMP  (cytosol)
   Genes: ecas:ECBG_02381 or wch:wcw_0647 or tey:GLW17_05725

14. dATP:uridine 5'-phosphotransferase, EC 2.7.1.48
   dATP + Uridine <-> H+ + UMP + dADP  (cytosol)
   Genes: ecas:ECBG_02381 or wch:wcw_0647 or tey:GLW17_05725

15. Ump Kinase, EC 2.7.4.14, 2.7.4.22, 2.7.4.4
   ATP + H+ + UMP <-> ADP + UDP  (cytosol)
   Genes: ecas:ECBG_01869 or ecas:ECBG_01821

16. Rxnqt-4150, EC 3.1.3.5
   H2O + UMP -> Phosphate + Uridine  (cytosol)
   Genes: bana:BARAN1_0251 or paea:R70723_06215 or nmk:CHR53_22710 or nmk:CHR53_23625 or vcp:H9L18_06575

17. Cytidine Deaminase, EC 3.5.4.5
   Cytidine + H2O + H+ <-> Uridine + NH3  (cytosol)
   Genes: ecas:ECBG_01366 or mas:Mahau_2775 or sagp:V193_04415

18. Uridine:Phosphate Alpha-D-Ribosyltransferase, EC 2.4.2.2, 2.4.2.3
   Phosphate + Uridine <-> Uracil + Ribose 1-phosphate  (cytosol)
   Genes: ega:AL523_06280

19. UMP diphosphorylase, EC 2.4.2.9
   Uracil + PRPP -> PPi + H+ + UMP  (cytosol)
   Genes: ecas:ECBG_02360 or ecas:ECBG_00995

20. deoxyuridine:orthophosphate 2-deoxy-D-ribosyltransferase, EC 2.4.2.1, 2.4.2.23, 2.4.2.3
   Phosphate + Deoxyuridine <-> Uracil + deoxyribose-1-phosphate  (cytosol)
   Genes: ega:AL523_06280 or ecas:ECBG_01373 or ecas:ECBG_01372

21. Thymidine:Phosphate Deoxy-Alpha-D-Ribosyltransferase, EC 2.4.2.2, 2.4.2.4
   Thymidine + Phosphate <-> deoxyribose-1-phosphate + Thymine  (cytosol)
   Genes: ega:AL523_06280

22. 5-Methylcytosine aminohydrolase, EC 3.5.4.1
   5-Methylcytosine + H2O + H+ <-> Thymine + NH3  (cytosol)
   Genes: ega:AL523_16980 or sfa:Sfla_2548 or goq:ACH46_04845

23. Cytidine:orthophosphate alpha-D-ribosyltransferase, EC 2.4.2.2
   Cytosine + Ribose 1-phosphate -> Phosphate + Cytidine  (cytosol)
   Genes: ega:AL523_06280

24. dCTP:cytidine 5'-phosphotransferase, EC 2.7.1.48
   dCTP + Cytidine <-> CMP + dCDP + H+  (cytosol)
   Genes: ecas:ECBG_02381 or wch:wcw_0647 or tey:GLW17_05725

25. Cytidylate Kinase, EC 2.7.4.14, 2.7.4.25
   dCMP + ATP + H+ <-> ADP + dCDP  (cytosol)
   Genes: ecas:ECBG_01821

26. 2'-Deoxycytidine diphosphate:oxidized-thioredoxin 2'-oxidoreductase, EC 1.17.4.1
   CDP + trdrd <-> H2O + dCDP + trdox  (cytosol)
   Genes: abi:Aboo_1160 or ecas:ECBG_00136 or ecas:ECBG_00059 or ecas:ECBG_00060 or jpo:G7058_09485

27. dCDP nucleotidohydrolase, EC 3.6.1.12, 3.6.1.6
   H2O + dCDP -> Phosphate + 2 H+ + dCMP  (cytosol)
   Genes: masy:DPH57_23715

28. 5'-Nucleotidase (Dcmp), EC 3.1.3.-, 3.1.3.5
   H2O + dCMP -> Phosphate + Deoxycytidine  (cytosol)
   Genes: smav:CFF01_09785 or bana:BARAN1_0251 or paea:R70723_06215 or nmk:CHR53_22710 or nmk:CHR53_23625 or vcp:H9L18_06575

29. Deoxycytidine aminohydrolase, EC 3.5.4.14, 3.5.4.5
   Deoxycytidine + H2O + H+ <-> Deoxyuridine + NH3  (cytosol)
   Genes: ecas:ECBG_01366 or mas:Mahau_2775 or sagp:V193_04415

30. ATP:deoxyuridine 5'-phosphotransferase, EC 2.7.1.21
   ATP + Deoxyuridine <-> ADP + H+ + dUMP  (cytosol)
   Genes: ecas:ECBG_02355

31. 5,10-Methylenetetrahydrofolate:dUMP C-methyltransferase, EC 2.1.1.45
   5-10-Methylenetetrahydrofolate + dUMP -> dTMP + Dihydrofolate  (cytosol)
   Genes: ecas:ECBG_01935

32. Thymidylate Kinase, EC 2.7.4.12, 2.7.4.13, 2.7.4.9
   dTMP + ATP + H+ <-> ADP + dTDP  (cytosol)
   Genes: ecas:ECBG_02050

33. dTTP:cytidine 5'-phosphotransferase, EC 2.7.1.48
   TTP + Cytidine <-> dTDP + CMP + H+  (cytosol)
   Genes: ecas:ECBG_02381 or wch:wcw_0647 or tey:GLW17_05725

34. 5'-nucleotidase (dTMP), EC 3.1.3.35, 3.1.3.5
   H2O + dTMP -> Phosphate + Thymidine  (cytosol)
   Genes: smav:CFF01_09785 or bana:BARAN1_0251 or paea:R70723_06215 or nmk:CHR53_22710 or nmk:CHR53_23625 or vcp:H9L18_06575

35. ATP:thymidine 5'-phosphotransferase, EC 2.7.1.21
   Thymidine + ATP <-> dTMP + ADP + H+  (cytosol)
   Genes: ecas:ECBG_02355

36. 5'-Nucleotidase (Dump), EC 3.1.3.5
   H2O + dUMP -> Phosphate + Deoxyuridine  (cytosol)
   Genes: smav:CFF01_09785 or bana:BARAN1_0251 or paea:R70723_06215 or nmk:CHR53_22710 or nmk:CHR53_23625 or vcp:H9L18_06575

37. Dcmp Aminohydrolase, EC 3.5.4.12
   H2O + H+ + dCMP <-> NH3 + dUMP  (cytosol)
   Genes: ega:AL523_12325

38. Thioredoxin Reductase (Nadph), EC 1.6.4.5, 1.8.1.9
   trdox + NADPH + H+ <-> trdrd + NADP  (cytosol)
   Genes: tfa:BW733_11380 or sphz:E3D81_00260 or tum:CBW65_01530 or emt:CPZ25_015905 or taci:TDSAC_0959 or ecas:ECBG_00702 or kan:IMCC3317_37380

39. 2'-Deoxyuridine 5'-diphosphate:oxidized-thioredoxin, EC 1.17.4.1
   UDP + trdrd <-> H2O + dUDP + trdox  (cytosol)
   Genes: abi:Aboo_1160 or ecas:ECBG_00136 or ecas:ECBG_00059 or ecas:ECBG_00060 or jpo:G7058_09485

40. dUTP:cytidine 5'-phosphotransferase, EC 2.7.1.48
   dUTP + Cytidine <-> CMP + H+ + dUDP  (cytosol)
   Genes: ecas:ECBG_02381 or wch:wcw_0647 or tey:GLW17_05725

41. UTP:cytidine 5'-phosphotransferase, EC 2.7.1.48
   UTP + Cytidine <-> UDP + CMP + H+  (cytosol)
   Genes: ecas:ECBG_02381 or wch:wcw_0647 or tey:GLW17_05725

42. dGTP:cytidine 5'-phosphotransferase, EC 2.7.1.48
   dGTP + Cytidine <-> CMP + H+ + dGDP  (cytosol)
   Genes: ecas:ECBG_02381 or wch:wcw_0647 or tey:GLW17_05725

43. ATP:cytidine 5'-phosphotransferase, EC 2.7.1.-, 2.7.1.213, 2.7.1.48
   ATP + Cytidine <-> ADP + CMP + H+  (cytosol)
   Genes: ecas:ECBG_02381 or wch:wcw_0647 or tey:GLW17_05725

44. GTP:cytidine 5'-phosphotransferase, EC 2.7.1.-, 2.7.1.48
   GTP + Cytidine <-> GDP + CMP + H+  (cytosol)
   Genes: ecas:ECBG_02381 or wch:wcw_0647 or tey:GLW17_05725

45. dATP:cytidine 5'-phosphotransferase, EC 2.7.1.48
   dATP + Cytidine <-> dADP + CMP + H+  (cytosol)
   Genes: ecas:ECBG_02381 or wch:wcw_0647 or tey:GLW17_05725

46. (Z)-3-ureidoacrylate-peracid amidohydrolase, EC 3.5.1.-, 3.5.1.110
   (2Z)-3-(carbamoylamino)prop-2-eneperoxoic acid + H2O <-> (2Z)-3-aminoprop-2-eneperoxoic acid + Carbamate + H+  (cytosol)
   Genes: mgo:AFA91_18240

47. Ureidoacrylate Amidohydrolase, EC 3.5.1.110
   (2Z)-3-(carbamoylamino)prop-2-enoate + H2O -> (2Z)-3-aminoprop-2-enoate + H+ + Carbamate  (cytosol)
   Genes: mgo:AFA91_18240

48. Cytidylate Kinase, EC 2.7.4.14, 2.7.4.25
   ATP + CMP + H+ <-> CDP + ADP  (cytosol)
   Genes: ecas:ECBG_01821

49. 2',3'-Cyclic UMP 3'-nucleotidohydrolase, EC 3.1.4.16
   2',3'-Cyclic UMP + H2O <-> 3'-UMP + H+  (cytosol)
   Genes: ecas:ECBG_02423 or nmk:CHR53_23625 or vcp:H9L18_06575

50. 3'-nucleotidase (3'-UMP), EC 3.1.3.6
   H2O + 3'-UMP -> Phosphate + Uridine  (cytosol)
   Genes: ecas:ECBG_02423 or nmk:CHR53_23625 or vcp:H9L18_06575

51. 2',3'-Cyclic CMP 3'-nucleotidohydrolase, EC 3.1.4.16
   2',3'-Cyclic CMP + H2O <-> 3'-CMP + H+  (cytosol)
   Genes: ecas:ECBG_02423 or nmk:CHR53_23625 or vcp:H9L18_06575

52. 3'-nucleotidase (3'-cMP), EC 3.1.3.6
   H2O + 3'-CMP -> Phosphate + Cytidine  (cytosol)
   Genes: ecas:ECBG_02423 or nmk:CHR53_23625 or vcp:H9L18_06575

53. OPRT, EC 2.4.2.10
   Orotidylic acid + PPi + H+ <-> Orotate + PRPP  (cytosol)
   Genes: acou:A5CBH24_14940 or efa:EF1712

54. (S)-Dihydroorotate:Nad+ Oxidoreductase, EC 1.3.1.14, 1.3.3.2
   NAD + S-Dihydroorotate <-> NADH + H+ + Orotate  (cytosol)
   Genes: ega:AL523_13535 or metz:METMT2_1214

55. dCTP nucleotidohydrolase, EC 3.6.1.12, 3.6.1.65, 3.6.1.9
   dCTP + H2O -> PPi + 2 H+ + dCMP  (cytosol)
   Genes: masy:DPH57_23715

56. CARBPSYN-RXN, EC 6.3.5.5
   H2O + 2 ATP + L-Glutamine + H2CO3 -> 2 ADP + Phosphate + L-Glutamate + 2 H+ + Carbamoylphosphate  (cytosol)
   Genes: ega:AL523_13520 or ecas:ECBG_00990 or haxi:HAALTHF_04080n

57. ASPCARBTRANS-RXN, EC 2.1.3.2
   L-Aspartate + Carbamoylphosphate -> N-Carbamoyl-L-aspartate + Phosphate + H+  (cytosol)
   Genes: ecas:ECBG_00993

58. Dihydroorotase, EC 3.5.2.3
   H+ + N-Carbamoyl-L-aspartate <-> S-Dihydroorotate + H2O  (cytosol)
   Genes: ecas:ECBG_00992 or efu:HMPREF0351_11040 or ega:AL523_15555

59. Dihydroorotate Dehydrogenase (Ambiguous), EC 1.3.3.1, 1.3.98.1
   O2 + S-Dihydroorotate -> H2O2 + Orotate  (cytosol)
   Genes: ecas:ECBG_02253

60. Cytidine-5'-Monophosphate Phosphohydrolase, EC 3.1.3.5, 3.1.3.91
   H2O + CMP -> Phosphate + Cytidine  (cytosol)
   Genes: bana:BARAN1_0251 or paea:R70723_06215 or nmk:CHR53_22710 or nmk:CHR53_23625 or vcp:H9L18_06575

61. Cytidine-5'-Monophosphate Phosphoribohydrolase, EC 3.2.2.10
   H2O + CMP <-> Cytosine + alpha-D-Ribose 5-phosphate  (cytosol)
   Genes: vga:BSQ33_13490

62. Cytosine aminohydrolase, EC 3.5.4.1
   H2O + H+ + Cytosine -> NH3 + Uracil  (cytosol)
   Genes: ega:AL523_16980 or sfa:Sfla_2548 or goq:ACH46_04845

63. ODCase, EC 4.1.1.23
   H+ + Orotidylic acid -> CO2 + UMP  (cytosol)
   Genes: ecas:ECBG_00987

Genes: ega:AL523_01620, ecas:ECBG_01366, mas:Mahau_2775, sagp:V193_04415, tfa:BW733_11380, sphz:E3D81_00260, tum:CBW65_01530, emt:CPZ25_015905, taci:TDSAC_0959, ecas:ECBG_00702, kan:IMCC3317_37380, ega:AL523_05145, htq:FRZ44_51300, ntr:B0W44_04475, gct:GC56T3_0826, ecas:ECBG_02381, wch:wcw_0647, tey:GLW17_05725, ecas:ECBG_02360, ecas:ECBG_00995, ecas:ECBG_00993, ecas:ECBG_02050, mgo:AFA91_18240, ecas:ECBG_01869, ecas:ECBG_01821, ega:AL523_06280, ecas:ECBG_01373, ecas:ECBG_01372, abi:Aboo_1160, ecas:ECBG_00136, ecas:ECBG_00059, ecas:ECBG_00060, jpo:G7058_09485, ega:AL523_16980, sfa:Sfla_2548, goq:ACH46_04845, ecas:ECBG_02423, nmk:CHR53_23625, vcp:H9L18_06575, ecas:ECBG_00992, efu:HMPREF0351_11040, ega:AL523_15555, acou:A5CBH24_14940, efa:EF1712, ecas:ECBG_02253, masy:DPH57_23715, ecas:ECBG_01935, smav:CFF01_09785, bana:BARAN1_0251, paea:R70723_06215, nmk:CHR53_22710, ega:AL523_13520, ecas:ECBG_00990, haxi:HAALTHF_04080n, vga:BSQ33_13490, ecas:ECBG_00987, ecas:ECBG_02355, ega:AL523_13535, metz:METMT2_1214, ega:AL523_12325

Subsystem: Pyrimidine metabolism